One subsystem of AGORA2 Escherichia coli 2730350, a genome-scale metabolic model of Escherichia coli 2730350, version 2.01: 132 reactions and 16 genes.

1. 2-methylpropionyl-ACPmalonyl-[acyl-carrier-protein] C-acyltransferase (decarboxylating), EC 2.3.1.41
   2-methylpropionyl-ACP,isobutyryl-ACP + H+ + Malonyl-[acyl-carrier protein] => 4-methyl-3-oxo-pentanoyl-ACP + acyl carrier protein + CO2  (cytosol)
   Genes: EC2730350_RS05825 and EC2730350_RS05805

2. 4-methyl-3-oxo-pentanoyl-ACPNADP+ oxidoreductase, EC 1.1.1.100
   4-methyl-3-oxo-pentanoyl-ACP + H+ + NADPH <=> 4-methyl-3-hydroxy-pentanoyl-ACP + NADP+  (cytosol)
   Genes: EC2730350_RS22015 or EC2730350_RS05815

3. 3-methylbutanoyl-ACPmalonyl-[acyl-carrier-protein] C-acyltransferase (decarboxylating), EC 2.3.1.41
   3-methylbutanoyl-ACP,isovaleryl-ACP + H+ + Malonyl-[acyl-carrier protein] => 5-methyl-3-oxo-hexanoyl-ACP + acyl carrier protein + CO2  (cytosol)
   Genes: EC2730350_RS05805 and EC2730350_RS05825

4. 5-methyl-3-oxo-hexanoyl-ACPNADP+ oxidoreductase, EC 1.1.1.100
   5-methyl-3-oxo-hexanoyl-ACP + H+ + NADPH <=> 5-methyl-3-hydroxy-hexanoyl-ACP + NADP+  (cytosol)
   Genes: EC2730350_RS22015 or EC2730350_RS05815

5. 5-methyl-3-hydroxy-hexanoyl-ACP hydro-lyase, EC 4.2.1.59
   5-methyl-3-hydroxy-hexanoyl-ACP => 5-methyl-trans-hex-2-enoyl-ACP + H2O  (cytosol)

6. 5-methyl-trans-hex-2-enoyl-ACPNAD+ oxidoreductase (A-specific), EC 1.3.1.9
   5-methyl-trans-hex-2-enoyl-ACP + H+ + NADH => 5-methyl-hexanoyl-ACP + NAD+  (cytosol)
   Genes: EC2730350_RS06770

7. 5-methyl-hexanoyl-ACPmalonyl-[acyl-carrier-protein] C-acyltransferase (decarboxylating), EC 2.3.1.41
   5-methyl-hexanoyl-ACP + H+ + Malonyl-[acyl-carrier protein] => 7-methyl-3-oxo-octanoyl-ACP + acyl carrier protein + CO2  (cytosol)
   Genes: EC2730350_RS05805 and EC2730350_RS05825

8. 7-methyl-3-oxo-octanoyl-ACPNADP+ oxidoreductase, EC 1.1.1.100
   7-methyl-3-oxo-octanoyl-ACP + H+ + NADPH <=> 7-methyl-3-hydroxy-octanoyl-ACP + NADP+  (cytosol)
   Genes: EC2730350_RS05815 or EC2730350_RS22015

9. 7-methyl-3-hydroxy-octanoyl-ACP hydro-lyase, EC 4.2.1.59
   7-methyl-3-hydroxy-octanoyl-ACP => 7-methyl-trans-oct-2-enoyl-ACP + H2O  (cytosol)

10. 7-methyl-trans-oct-2-enoyl-ACPNAD+ oxidoreductase (A-specific), EC 1.3.1.9
   7-methyl-trans-oct-2-enoyl-ACP + H+ + NADH => 7-methyl-octanoyl-ACP + NAD+  (cytosol)
   Genes: EC2730350_RS06770

11. 7-methyl-octanoyl-ACPmalonyl-[acyl-carrier-protein] C-acyltransferase (decarboxylating), EC 2.3.1.41
   7-methyl-octanoyl-ACP + H+ + Malonyl-[acyl-carrier protein] => 9-methyl-3-oxo-decanoyl-ACP + acyl carrier protein + CO2  (cytosol)
   Genes: EC2730350_RS05825 and EC2730350_RS05805

12. 9-methyl-3-oxo-decanoyl-ACPNADP+ oxidoreductase, EC 1.1.1.100
   9-methyl-3-oxo-decanoyl-ACP + H+ + NADPH <=> 9-methyl-3-hydroxy-decanoyl-ACP + NADP+  (cytosol)
   Genes: EC2730350_RS22015 or EC2730350_RS05815

13. 9-methyl-3-hydroxy-decanoyl-ACP hydro-lyase, EC 4.2.1.59
   9-methyl-3-hydroxy-decanoyl-ACP => 9-methyl-trans-dec-2-enoyl-ACP + H2O  (cytosol)

14. 9-methyl-trans-dec-2-enoyl-ACPNAD+ oxidoreductase (A-specific), EC 1.3.1.9
   9-methyl-trans-dec-2-enoyl-ACP + H+ + NADH => 9-methyl-decanoyl-ACP + NAD+  (cytosol)
   Genes: EC2730350_RS06770

15. 9-methyl-decanoyl-ACPmalonyl-[acyl-carrier-protein] C-acyltransferase (decarboxylating), EC 2.3.1.41
   9-methyl-decanoyl-ACP + H+ + Malonyl-[acyl-carrier protein] => 11-methyl-3-oxo-dodecanoyl-ACP + acyl carrier protein + CO2  (cytosol)
   Genes: EC2730350_RS05805 and EC2730350_RS05825

16. 11-methyl-3-oxo-dodecanoyl-ACPNADP+ oxidoreductase, EC 1.1.1.100
   11-methyl-3-oxo-dodecanoyl-ACP + H+ + NADPH <=> 11-methyl-3-hydroxy-dodecanoyl-ACP + NADP+  (cytosol)
   Genes: EC2730350_RS05815 or EC2730350_RS22015

17. 11-methyl-3-hydroxy-dodecanoyl-ACP hydro-lyase, EC 4.2.1.59
   11-methyl-3-hydroxy-dodecanoyl-ACP => 11-methyl-trans-dodec-2-enoyl-ACP + H2O  (cytosol)

18. 11-methyl-trans-dodec-2-enoyl-ACPNAD+ oxidoreductase (A-specific), EC 1.3.1.9
   11-methyl-trans-dodec-2-enoyl-ACP + H+ + NADH => 11-methyl-dodecanoyl-ACP + NAD+  (cytosol)
   Genes: EC2730350_RS06770

19. 11-methyl-dodecanoyl-ACPmalonyl-[acyl-carrier-protein] C-acyltransferase (decarboxylating), EC 2.3.1.41
   11-methyl-dodecanoyl-ACP + H+ + Malonyl-[acyl-carrier protein] => 13-methyl-3-oxo-tetra-decanoyl-ACP + acyl carrier protein + CO2  (cytosol)
   Genes: EC2730350_RS05805 and EC2730350_RS05825

20. 13-methyl-3-oxo-tetra-decanoyl-ACPNADP+ oxidoreductase, EC 1.1.1.100
   13-methyl-3-oxo-tetra-decanoyl-ACP + H+ + NADPH <=> 13-methyl-3-hydroxy-tetra-decanoyl-ACP + NADP+  (cytosol)
   Genes: EC2730350_RS05815 or EC2730350_RS22015

21. 13-methyl-3-hydroxy-tetra-decanoyl-ACP hydro-lyase, EC 4.2.1.59
   13-methyl-3-hydroxy-tetra-decanoyl-ACP => 13-methyl-trans-tetra-dec-2-enoyl-ACP + H2O  (cytosol)

22. 13-methyl-trans-tetra-dec-2-enoyl-ACPNAD+ oxidoreductase (A-specific), EC 1.3.1.9
   13-methyl-trans-tetra-dec-2-enoyl-ACP + H+ + NADH => 13-methyl-tetra-decanoyl-ACP + NAD+  (cytosol)
   Genes: EC2730350_RS06770

23. 13-methyl-tetra-decanoyl-ACPmalonyl-[acyl-carrier-protein] C-acyltransferase (decarboxylating), EC 2.3.1.41
   13-methyl-tetra-decanoyl-ACP + H+ + Malonyl-[acyl-carrier protein] => 15-methyl-3-oxo-hexa-decanoyl-ACP + acyl carrier protein + CO2  (cytosol)
   Genes: EC2730350_RS05805 and EC2730350_RS05825

24. 15-methyl-3-oxo-hexa-decanoyl-ACPNADP+ oxidoreductase, EC 1.1.1.100
   15-methyl-3-oxo-hexa-decanoyl-ACP + H+ + NADPH <=> 15-methyl-3-hydroxy-hexa-decanoyl-ACP + NADP+  (cytosol)
   Genes: EC2730350_RS22015 or EC2730350_RS05815

25. 15-methyl-3-hydroxy-hexa-decanoyl-ACP hydro-lyase, EC 4.2.1.59
   15-methyl-3-hydroxy-hexa-decanoyl-ACP => 15-methyl-trans-hexa-dec-2-enoyl-ACP + H2O  (cytosol)

26. 15-methyl-trans-hexa-dec-2-enoyl-ACPNAD+ oxidoreductase (A-specific), EC 1.3.1.9
   15-methyl-trans-hexa-dec-2-enoyl-ACP + H+ + NADH => 15-methyl-hexa-decanoyl-ACP + NAD+  (cytosol)
   Genes: EC2730350_RS06770

27. 4-methyl-3-oxo-hexanoyl-ACPmalonyl-[acyl-carrier-protein] C-acyltransferase (decarboxylating), EC 2.3.1.41
   2-methylbutanoyl-ACP,2-methylbutyryl-ACP + H+ + Malonyl-[acyl-carrier protein] => 4-methyl-3-oxo-hexanoyl-ACP + acyl carrier protein + CO2  (cytosol)
   Genes: EC2730350_RS05825 and EC2730350_RS05805

28. 4-methyl-3-oxo-hexanoyl-ACPNADP+ oxidoreductase, EC 1.1.1.100
   4-methyl-3-oxo-hexanoyl-ACP + H+ + NADPH <=> 4-methyl-3-hydroxy-hexanoyl-ACP + NADP+  (cytosol)
   Genes: EC2730350_RS05815 or EC2730350_RS22015

29. 4-methyl-3-hydroxy-hexanoyl-ACP hydro-lyase, EC 4.2.1.59
   4-methyl-3-hydroxy-hexanoyl-ACP => 4-methyl-trans-hex-2-enoyl-ACP + H2O  (cytosol)

30. 4-methyl-trans-hex-2-enoyl-ACPNAD+ oxidoreductase (A-specific), EC 1.3.1.9
   4-methyl-trans-hex-2-enoyl-ACP + H+ + NADH => 4-methyl-hexanoyl-ACP + NAD+  (cytosol)
   Genes: EC2730350_RS06770

31. 4-methyl-hexanoyl-ACPmalonyl-[acyl-carrier-protein] C-acyltransferase (decarboxylating), EC 2.3.1.41
   4-methyl-hexanoyl-ACP + H+ + Malonyl-[acyl-carrier protein] => 6-methyl-3-oxo-octanoyl-ACP + acyl carrier protein + CO2  (cytosol)
   Genes: EC2730350_RS05825 and EC2730350_RS05805

32. 6-methyl-3-oxo-octanoyl-ACPNADP+ oxidoreductase, EC 1.1.1.100
   6-methyl-3-oxo-octanoyl-ACP + H+ + NADPH <=> 6-methyl-3-hydroxy-octanoyl-ACP + NADP+  (cytosol)
   Genes: EC2730350_RS05815 or EC2730350_RS22015

33. 6-methyl-3-hydroxy-octanoyl-ACP hydro-lyase, EC 4.2.1.59
   6-methyl-3-hydroxy-octanoyl-ACP => 6-methyl-trans-oct-2-enoyl-ACP + H2O  (cytosol)

34. 6-methyl-trans-oct-2-enoyl-ACPNAD+ oxidoreductase (A-specific), EC 1.3.1.9
   6-methyl-trans-oct-2-enoyl-ACP + H+ + NADH => 6-methyl-octanoyl-ACP + NAD+  (cytosol)
   Genes: EC2730350_RS06770

35. 6-methyl-octanoyl-ACPmalonyl-[acyl-carrier-protein] C-acyltransferase (decarboxylating), EC 2.3.1.41
   6-methyl-octanoyl-ACP + H+ + Malonyl-[acyl-carrier protein] => 8-methyl-3-oxo-decanoyl-ACP + acyl carrier protein + CO2  (cytosol)
   Genes: EC2730350_RS05825 and EC2730350_RS05805

36. 8-methyl-3-oxo-decanoyl-ACPNADP+ oxidoreductase, EC 1.1.1.100
   8-methyl-3-oxo-decanoyl-ACP + H+ + NADPH <=> 8-methyl-3-hydroxy-decanoyl-ACP + NADP+  (cytosol)
   Genes: EC2730350_RS22015 or EC2730350_RS05815

37. 8-methyl-3-hydroxy-decanoyl-ACP hydro-lyase, EC 4.2.1.59
   8-methyl-3-hydroxy-decanoyl-ACP => 8-methyl-trans-dec-2-enoyl-ACP + H2O  (cytosol)

38. 8-methyl-trans-dec-2-enoyl-ACPNAD+ oxidoreductase (A-specific), EC 1.3.1.9
   8-methyl-trans-dec-2-enoyl-ACP + H+ + NADH => 8-methyl-decanoyl-ACP + NAD+  (cytosol)
   Genes: EC2730350_RS06770

39. 8-methyl-decanoyl-ACPmalonyl-[acyl-carrier-protein] C-acyltransferase (decarboxylating), EC 2.3.1.41
   8-methyl-decanoyl-ACP + H+ + Malonyl-[acyl-carrier protein] => 10-methyl-3-oxo-dodecanoyl-ACP + acyl carrier protein + CO2  (cytosol)
   Genes: EC2730350_RS05805 and EC2730350_RS05825

40. 10-methyl-3-oxo-dodecanoyl-ACPNADP+ oxidoreductase, EC 1.1.1.100
   10-methyl-3-oxo-dodecanoyl-ACP + H+ + NADPH <=> 10-methyl-3-hydroxy-dodecanoyl-ACP + NADP+  (cytosol)
   Genes: EC2730350_RS05815 or EC2730350_RS22015

41. 10-methyl-3-hydroxy-dodecanoyl-ACP hydro-lyase, EC 4.2.1.59
   10-methyl-3-hydroxy-dodecanoyl-ACP => 10-methyl-trans-dodec-2-enoyl-ACP + H2O  (cytosol)

42. 10-methyl-trans-dodec-2-enoyl-ACPNAD+ oxidoreductase (A-specific), EC 1.3.1.9
   10-methyl-trans-dodec-2-enoyl-ACP + H+ + NADH => 10-methyl-dodecanoyl-ACP + NAD+  (cytosol)
   Genes: EC2730350_RS06770

43. 10-methyl-dodecanoyl-ACPmalonyl-[acyl-carrier-protein] C-acyltransferase (decarboxylating), EC 2.3.1.41
   10-methyl-dodecanoyl-ACP + H+ + Malonyl-[acyl-carrier protein] => 12-methyl-3-oxo-tetra-decanoyl-ACP + acyl carrier protein + CO2  (cytosol)
   Genes: EC2730350_RS05825 and EC2730350_RS05805

44. 12-methyl-3-oxo-tetra-decanoyl-ACPNADP+ oxidoreductase, EC 1.1.1.100
   12-methyl-3-oxo-tetra-decanoyl-ACP + H+ + NADPH <=> 12-methyl-3-hydroxy-tetra-decanoyl-ACP + NADP+  (cytosol)
   Genes: EC2730350_RS22015 or EC2730350_RS05815

45. 12-methyl-3-hydroxy-tetra-decanoyl-ACP hydro-lyase, EC 4.2.1.59
   12-methyl-3-hydroxy-tetra-decanoyl-ACP => 12-methyl-trans-tetra-dec-2-enoyl-ACP + H2O  (cytosol)

46. 12-methyl-trans-tetra-dec-2-enoyl-ACPNAD+ oxidoreductase (A-specific), EC 1.3.1.9
   12-methyl-trans-tetra-dec-2-enoyl-ACP + H+ + NADH => 12-methyl-tetra-decanoyl-ACP + NAD+  (cytosol)
   Genes: EC2730350_RS06770

47. 12-methyl-tetra-decanoyl-ACPmalonyl-[acyl-carrier-protein] C-acyltransferase (decarboxylating), EC 2.3.1.41
   12-methyl-tetra-decanoyl-ACP + H+ + Malonyl-[acyl-carrier protein] => 14-methyl-3-oxo-hexa-decanoyl-ACP + acyl carrier protein + CO2  (cytosol)
   Genes: EC2730350_RS05825 and EC2730350_RS05805

48. 14-methyl-3-oxo-hexa-decanoyl-ACPNADP+ oxidoreductase, EC 1.1.1.100
   14-methyl-3-oxo-hexa-decanoyl-ACP + H+ + NADPH <=> 14-methyl-3-hydroxy-hexa-decanoyl-ACP + NADP+  (cytosol)
   Genes: EC2730350_RS22015 or EC2730350_RS05815

49. 14-methyl-3-hydroxy-hexa-decanoyl-ACP hydro-lyase, EC 4.2.1.59
   14-methyl-3-hydroxy-hexa-decanoyl-ACP => 14-methyl-trans-hexa-dec-2-enoyl-ACP + H2O  (cytosol)

50. 14-methyl-trans-hexa-dec-2-enoyl-ACPNAD+ oxidoreductase (A-specific), EC 1.3.1.9
   14-methyl-trans-hexa-dec-2-enoyl-ACP + H+ + NADH => 14-methyl-hexa-decanoyl-ACP + NAD+  (cytosol)
   Genes: EC2730350_RS06770

51. 10-methyl-trans-undec-2-enoyl-ACPNAD+ oxidoreductase (A-specific), EC 1.3.1.9
   10-methyl-trans-undec-2-enoyl-ACP + H+ + NADH => 10-methyl-undecanoyl-ACP + NAD+  (cytosol)
   Genes: EC2730350_RS06770

52. 10-methyl-undecanoyl-ACPmalonyl-[acyl-carrier-protein] C-acyltransferase (decarboxylating), EC 2.3.1.41
   10-methyl-undecanoyl-ACP + H+ + Malonyl-[acyl-carrier protein] => 12-methyl-3-oxo-tridecanoyl-ACP + acyl carrier protein + CO2  (cytosol)
   Genes: EC2730350_RS05805 and EC2730350_RS05825

53. 12-methyl-3-oxo-tridecanoyl-ACPNADP+ oxidoreductase, EC 1.1.1.100
   12-methyl-3-oxo-tridecanoyl-ACP + H+ + NADPH <=> 12-methyl-3-hydroxy-tridecanoyl-ACP + NADP+  (cytosol)
   Genes: EC2730350_RS22015 or EC2730350_RS05815

54. 12-methyl-trans-tridec-2-enoyl-ACPNAD+ oxidoreductase (A-specific), EC 1.3.1.9
   12-methyl-trans-tridec-2-enoyl-ACP + H+ + NADH => 12-methyl-tridecanoyl-ACP + NAD+  (cytosol)
   Genes: EC2730350_RS06770

55. 12-methyl-tridecanoyl-ACPmalonyl-[acyl-carrier-protein] C-acyltransferase (decarboxylating), EC 2.3.1.41
   12-methyl-tridecanoyl-ACP + H+ + Malonyl-[acyl-carrier protein] => 14-methyl-3-oxo-pentadecanoyl-ACP + acyl carrier protein + CO2  (cytosol)
   Genes: EC2730350_RS05825 and EC2730350_RS05805

56. 14-methyl-3-oxo-pentadecanoyl-ACPNADP+ oxidoreductase, EC 1.1.1.100
   14-methyl-3-oxo-pentadecanoyl-ACP + H+ + NADPH <=> 14-methyl-3-hydroxy-pentadecanoyl-ACP + NADP+  (cytosol)
   Genes: EC2730350_RS22015 or EC2730350_RS05815

57. 14-methyl-trans-pentadec-2-enoyl-ACPNAD+ oxidoreductase (A-specific), EC 1.3.1.9
   14-methyl-trans-pentadec-2-enoyl-ACP + H+ + NADH => 14-methyl-pentadecanoyl-ACP + NAD+  (cytosol)
   Genes: EC2730350_RS06770

58. 4-methyl-trans-pent-2-enoyl-ACPNAD+ oxidoreductase (A-specific), EC 1.3.1.9
   4-methyl-trans-pent-2-enoyl-ACP + H+ + NADH => 4-methyl-pentanoyl-ACP + NAD+  (cytosol)
   Genes: EC2730350_RS06770

59. 4-methyl-pentanoyl-ACPmalonyl-[acyl-carrier-protein] C-acyltransferase (decarboxylating), EC 2.3.1.41
   4-methyl-pentanoyl-ACP + H+ + Malonyl-[acyl-carrier protein] => 6-methyl-3-oxo-heptanoyl-ACP + acyl carrier protein + CO2  (cytosol)
   Genes: EC2730350_RS05805 and EC2730350_RS05825

60. 6-methyl-3-oxo-heptanoyl-ACPNADP+ oxidoreductase, EC 1.1.1.100
   6-methyl-3-oxo-heptanoyl-ACP + H+ + NADPH <=> 6-methyl-3-hydroxy-heptanoyl-ACP + NADP+  (cytosol)
   Genes: EC2730350_RS05815 or EC2730350_RS22015

61. 6-methyl-trans-hept-2-enoyl-ACPNAD+ oxidoreductase (A-specific), EC 1.3.1.9
   6-methyl-trans-hept-2-enoyl-ACP + H+ + NADH => 6-methyl-heptanoyl-ACP + NAD+  (cytosol)
   Genes: EC2730350_RS06770

62. 6-methyl-heptanoyl-ACPmalonyl-[acyl-carrier-protein] C-acyltransferase (decarboxylating), EC 2.3.1.41
   6-methyl-heptanoyl-ACP + H+ + Malonyl-[acyl-carrier protein] => 8-methyl-3-oxo-nonanoyl-ACP + acyl carrier protein + CO2  (cytosol)
   Genes: EC2730350_RS05805 and EC2730350_RS05825

63. 8-methyl-3-oxo-nonanoyl-ACPNADP+ oxidoreductase, EC 1.1.1.100
   8-methyl-3-oxo-nonanoyl-ACP + H+ + NADPH <=> 8-methyl-3-hydroxy-nonanoyl-ACP + NADP+  (cytosol)
   Genes: EC2730350_RS22015 or EC2730350_RS05815

64. 8-methyl-trans-non-2-enoyl-ACPNAD+ oxidoreductase (A-specific), EC 1.3.1.9
   8-methyl-trans-non-2-enoyl-ACP + H+ + NADH => 8-methyl-nonanoyl-ACP + NAD+  (cytosol)
   Genes: EC2730350_RS06770

65. 8-methyl-nonanoyl-ACPmalonyl-[acyl-carrier-protein] C-acyltransferase (decarboxylating), EC 2.3.1.41
   8-methyl-nonanoyl-ACP + H+ + Malonyl-[acyl-carrier protein] => 10-methyl-3-oxo-undecanoyl-ACP + acyl carrier protein + CO2  (cytosol)
   Genes: EC2730350_RS05825 and EC2730350_RS05805

66. 10-methyl-3-oxo-undecanoyl-ACPNADP+ oxidoreductase, EC 1.1.1.100
   10-methyl-3-oxo-undecanoyl-ACP + H+ + NADPH <=> 10-methyl-3-hydroxy-undecanoyl-ACP + NADP+  (cytosol)
   Genes: EC2730350_RS05815 or EC2730350_RS22015

67. 3-hydroxyacyl-CoA dehydratase (3-hydroxyisobutyryl-CoA), EC 4.2.1.17
   2-Methylprop-2-enoyl-CoA + H2O => (S)-3-Hydroxyisobutyryl-CoA  (cytosol)
   Genes: EC2730350_RS11915 or WP_001392993.1 or EC2730350_RS19810

68. 3-hydroxyacyl-CoA ((R)-3-hydroxybutanoyl-CoA), EC 4.2.1.55
   (R)-3-hydroxybutanoyl-CoA(4-) <=> crotonoyl-CoA(4-) + H2O  (cytosol)
   Genes: EC2730350_RS22005

69. 3-hydroxyacyl-CoA dehydratase (3-hydroxybutanoyl-CoA), EC 4.2.1.17
   (S)-3-hydroxybutanoyl-CoA(4-) <=> crotonoyl-CoA(4-) + H2O  (cytosol)
   Genes: EC2730350_RS11915 or WP_001392993.1 or EC2730350_RS19810

70. 2-Methylprop-2-enoyl-CoA (2-Methylbut-2-enoyl-CoA), EC 4.2.1.17
   2-methylcrotonoyl-CoA(4-) + H2O <=> (2S,3S)-3-hydroxy-2-methylbutanoyl-CoA(4-)  (cytosol)
   Genes: EC2730350_RS11915 or WP_001392993.1 or EC2730350_RS19810

71. 3-hydroxyacyl-CoA dehydrogenase (2-Methylacetoacetyl-CoA), EC 1.1.1.35
   (2S,3S)-3-hydroxy-2-methylbutanoyl-CoA(4-) + NAD+ <=> 2-methylacetoacetyl-CoA(4-) + H+ + NADH  (cytosol)
   Genes: ((EC2730350_RS11915 or EC2730350_RS19810) and unknown gene) or (EC2730350_RS11915 or EC2730350_RS19810)

72. Fatty-Acid- Coenzyme A Ligase (Tetradecanoate), EC 6.2.1.3
   ATP + CoA + tetradecanoate (n-C14:0) => AMP + Diphosphate + Tetradecanoyl-CoA (n-C14:0CoA)  (cytosol)
   Genes: EC2730350_RS09215 or WP_032194644.1 or EC2730350_RS15335

73. C160 Fatty Acid Activation, EC 6.2.1.3
   ATP + CoA + Hexadecanoate (n-C16:0) => AMP + Palmitoyl-CoA (n-C16:0CoA) + Diphosphate  (cytosol)
   Genes: EC2730350_RS09215 or EC2730350_RS15335 or WP_032194644.1

74. Fatty-Acid- Coenzyme A Ligase (Hexadecenoate)
   ATP + CoA + Hexadecenoate (n-C16:1) <=> AMP + Hexadecenoyl-CoA (n-C16:1CoA) + Diphosphate  (cytosol)
   Genes: WP_032194644.1 or EC2730350_RS15335 or EC2730350_RS09215

75. C180 Fatty Acid Activation, EC 6.2.1.3
   ATP + CoA + octadecanoate (n-C18:0) => AMP + Diphosphate + Stearoyl-CoA (n-C18:0CoA)  (cytosol)
   Genes: WP_032194644.1 or EC2730350_RS15335 or EC2730350_RS09215

76. C181 Fatty Acid Activation, EC 6.2.1.3
   ATP + CoA + octadecenoate (n-C18:1) => AMP + Octadecenoyl-CoA (n-C18:1CoA) + Diphosphate  (cytosol)
   Genes: EC2730350_RS09215 or WP_032194644.1 or EC2730350_RS15335

77. fatty-acid--CoA ligase (ANTEISO15), EC 6.2.1.3
   ATP + CoA + Fatty acid (Anteiso-C15:0) <=> fa4coa,Anteiso-C15:0 CoA Anteisopentadecanoyl-CoA + AMP + Diphosphate  (cytosol)
   Genes: EC2730350_RS09215 or WP_032194644.1 or EC2730350_RS15335

78. fatty-acid--CoA ligase (ANTEISO17), EC 6.2.1.3
   ATP + CoA + Fatty acid (Anteiso-C17:0) <=> fa12coa,Anteiso-C17:0 CoA Anteisoheptadecanoyl-CoA + AMP + Diphosphate  (cytosol)
   Genes: WP_032194644.1 or EC2730350_RS15335 or EC2730350_RS09215

79. fatty-acid--CoA ligase (ISO14), EC 6.2.1.3
   ATP + CoA + Fatty acid (Iso-C14:0) <=> AMP + fa1coa,Iso-C14:0 CoA Isotetradecanoyl-CoA + Diphosphate  (cytosol)
   Genes: WP_032194644.1 or EC2730350_RS15335 or EC2730350_RS09215

80. fatty-acid--CoA ligase (ISO15), EC 6.2.1.3
   ATP + CoA + Fatty acid (Iso-C15:0) <=> AMP + fa3coa,Iso-C15:0 CoA Isopentadecanoyl-CoA + Diphosphate  (cytosol)
   Genes: WP_032194644.1 or EC2730350_RS15335 or EC2730350_RS09215

81. fatty-acid--CoA ligase (ISO16), EC 6.2.1.3
   ATP + CoA + Fatty acid (iso-C16:0) <=> AMP + fa6coa,Iso-C16:0 CoA Isohexadecanoyl-CoA + Diphosphate  (cytosol)
   Genes: EC2730350_RS15335 or WP_032194644.1 or EC2730350_RS09215

82. fatty-acid--CoA ligase (ISO17), EC 6.2.1.3
   ATP + CoA + Fatty acid (Iso-C17:0) <=> AMP + fa11coa, Iso-C17:0 CoA Isoheptadecanoyl-CoA + Diphosphate  (cytosol)
   Genes: EC2730350_RS09215 or WP_032194644.1 or EC2730350_RS15335

83. 3-hydroxyacyl-CoA dehydrogenase (acetoacetyl-CoA), EC 1.1.1.35
   Acetoacetyl-CoA + H+ + NADH <=> (S)-3-hydroxybutanoyl-CoA(4-) + NAD+  (cytosol)
   Genes: (unknown gene and (EC2730350_RS11915 or EC2730350_RS19810)) or (EC2730350_RS11915 or EC2730350_RS19810)

84. 3-hydroxyacyl-CoA dehydrogenase (3-oxohexanoyl-CoA), EC 1.1.1.35
   3-Oxohexanoyl-CoA + H+ + NADH <=> (S)-3-Hydroxyhexanoyl-CoA + NAD+  (cytosol)
   Genes: (unknown gene and (EC2730350_RS19810 or EC2730350_RS11915)) or (EC2730350_RS11915 or EC2730350_RS19810)

85. 3-hydroxyacyl-CoA dehydrogenase (3-oxooctanoyl-CoA), EC 1.1.1.35
   3-Oxooctanoyl-CoA + H+ + NADH <=> (S)-3-Hydroxyoctanoyl-CoA + NAD+  (cytosol)
   Genes: ((EC2730350_RS11915 or EC2730350_RS19810) and unknown gene) or (EC2730350_RS11915 or EC2730350_RS19810)

86. 3-hydroxyacyl-CoA dehydratase (3-hydroxyoctanoyl-CoA), EC 4.2.1.17
   (S)-3-Hydroxyoctanoyl-CoA <=> H2O + trans-Oct-2-enoyl-CoA  (cytosol)
   Genes: EC2730350_RS19810 or WP_001392993.1 or EC2730350_RS11915

87. 3-hydroxyacyl-CoA dehydrogenase (3-oxodecanoyl-CoA), EC 1.1.1.35
   3-Oxodecanoyl-CoA + H+ + NADH <=> (S)-3-Hydroxydecanoyl-CoA + NAD+  (cytosol)
   Genes: (unknown gene and (EC2730350_RS11915 or EC2730350_RS19810)) or (EC2730350_RS19810 or EC2730350_RS11915)

88. 3-hydroxyacyl-CoA dehydratase (3-hydroxydecanoyl-CoA), EC 4.2.1.17
   (S)-3-Hydroxydecanoyl-CoA <=> trans-Dec-2-enoyl-CoA + H2O  (cytosol)
   Genes: WP_001392993.1 or EC2730350_RS11915 or EC2730350_RS19810

89. 3-hydroxyacyl-CoA dehydrogenase (3-oxododecanoyl-CoA), EC 1.1.1.35
   3-Oxododecanoyl-CoA + H+ + NADH <=> (S)-3-Hydroxydodecanoyl-CoA + NAD+  (cytosol)
   Genes: ((EC2730350_RS11915 or EC2730350_RS19810) and unknown gene) or (EC2730350_RS19810 or EC2730350_RS11915)

90. 3-hydroxyacyl-CoA dehydratase (3-hydroxydodecanoyl-CoA), EC 4.2.1.17
   (S)-3-Hydroxydodecanoyl-CoA <=> trans-Dodec-2-enoyl-CoA + H2O  (cytosol)
   Genes: EC2730350_RS19810 or WP_001392993.1 or EC2730350_RS11915

91. 3-hydroxyacyl-CoA dehydrogenase (3-oxotetradecanoyl-CoA), EC 1.1.1.35
   3-Oxotetradecanoyl-CoA + H+ + NADH <=> (S)-3-Hydroxytetradecanoyl-CoA + NAD+  (cytosol)
   Genes: (unknown gene and (EC2730350_RS19810 or EC2730350_RS11915)) or (EC2730350_RS19810 or EC2730350_RS11915)

92. 3-hydroxyacyl-CoA dehydratase (3-hydroxytetradecanoyl-CoA), EC 4.2.1.17
   (S)-3-Hydroxytetradecanoyl-CoA <=> H2O + trans-Tetradec-2-enoyl-CoA  (cytosol)
   Genes: EC2730350_RS11915 or WP_001392993.1 or EC2730350_RS19810

93. 3-hydroxyacyl-CoA dehydrogenase (3-oxohexadecanoyl-CoA), EC 1.1.1.35
   3-oxopalmitoyl-CoA(4-) + H+ + NADH <=> (S)-3-Hydroxyhexadecanoyl-CoA + NAD+  (cytosol)
   Genes: ((EC2730350_RS19810 or EC2730350_RS11915) and unknown gene) or (EC2730350_RS11915 or EC2730350_RS19810)

94. 3-hydroxyacyl-CoA dehydratase (3-hydroxyhexadecanoyl-CoA), EC 4.2.1.17
   (S)-3-Hydroxyhexadecanoyl-CoA <=> H2O + trans-Hexadec-2-enoyl-CoA  (cytosol)
   Genes: EC2730350_RS11915 or WP_001392993.1 or EC2730350_RS19810

95. 3-hydroxyadipyl-CoA dehydrogenase (NADH), EC 1.1.1.35
   (3S)-3-Hydroxyadipyl-CoA + NAD+ => H+ + NADH + 3-Oxoadipyl-CoA  (cytosol)
   Genes: (unknown gene and (EC2730350_RS11915 or EC2730350_RS19810)) or (EC2730350_RS19810 or EC2730350_RS11915)

96. beta-ketoacyl-ACP synthase, EC 2.3.1.41
   Acetyl-ACP + H+ + Malonyl-[acyl-carrier protein] => acyl carrier protein + Acetoacetyl-ACP + CO2  (cytosol)
   Genes: (EC2730350_RS05805 and EC2730350_RS05825) or EC2730350_RS11830

97. 3-oxoacyl-[acyl-carrier-protein] reductase (n-C4:0), EC 1.1.1.100
   Acetoacetyl-ACP + H+ + NADPH <=> (3R)-3-Hydroxyacyl-[acyl-carrier protein] + NADP+  (cytosol)
   Genes: EC2730350_RS22015 or EC2730350_RS05815

98. 3-hydroxyacyl-[acyl-carrier-protein] dehydratase (n-C4:0), EC 4.2.1.59
   (3R)-3-Hydroxyacyl-[acyl-carrier protein] => But-2-enoyl-[acyl-carrier protein] + H2O  (cytosol)

99. enoyl-[acyl-carrier-protein] reductase (NADH) (n-C4:0), EC 1.3.1.9
   But-2-enoyl-[acyl-carrier protein] + H+ + NADH => Butyryl-ACP (n-C4:0ACP) + NAD+  (cytosol)
   Genes: EC2730350_RS06770

100. 3-oxoacyl-[acyl-carrier-protein] synthase (n-C6:0), EC 2.3.1.41
   Butyryl-ACP (n-C4:0ACP) + H+ + Malonyl-[acyl-carrier protein] => 3-Oxohexanoyl-[acyl-carrier protein] + acyl carrier protein + CO2  (cytosol)
   Genes: (EC2730350_RS05825 and EC2730350_RS05805) or EC2730350_RS11830

101. 3-oxoacyl-[acyl-carrier-protein] reductase (n-C6:0), EC 1.1.1.100
   3-Oxohexanoyl-[acyl-carrier protein] + H+ + NADPH <=> (R)-3-Hydroxyhexanoyl-[acyl-carrier protein] + NADP+  (cytosol)
   Genes: EC2730350_RS05815 or EC2730350_RS22015

102. 3-hydroxyacyl-[acyl-carrier-protein] dehydratase (n-C6:0), EC 4.2.1.59
   (R)-3-Hydroxyhexanoyl-[acyl-carrier protein] => H2O + trans-Hex-2-enoyl-[acyl-carrier protein]  (cytosol)

103. enoyl-[acyl-carrier-protein] reductase (NADH) (n-C6:0), EC 1.3.1.9
   H+ + NADH + trans-Hex-2-enoyl-[acyl-carrier protein] => Hexanoyl-ACP (n-C6:0ACP) + NAD+  (cytosol)
   Genes: EC2730350_RS06770

104. 3-oxoacyl-[acyl-carrier-protein] synthase (n-C8:0), EC 2.3.1.41
   H+ + Hexanoyl-ACP (n-C6:0ACP) + Malonyl-[acyl-carrier protein] => 3-Oxooctanoyl-[acyl-carrier protein] + acyl carrier protein + CO2  (cytosol)
   Genes: (EC2730350_RS05805 and EC2730350_RS05825) or EC2730350_RS11830

105. 3-oxoacyl-[acyl-carrier-protein] reductase (n-C8:0), EC 1.1.1.100
   3-Oxooctanoyl-[acyl-carrier protein] + H+ + NADPH <=> (R)-3-Hydroxyoctanoyl-[acyl-carrier protein] + NADP+  (cytosol)
   Genes: EC2730350_RS05815 or EC2730350_RS22015

106. 3-hydroxyacyl-[acyl-carrier-protein] dehydratase (n-C8:0), EC 4.2.1.59
   (R)-3-Hydroxyoctanoyl-[acyl-carrier protein] => H2O + trans-Oct-2-enoyl-[acyl-carrier protein]  (cytosol)

107. enoyl-[acyl-carrier-protein] reductase (NADH) (n-C8:0), EC 1.3.1.9
   H+ + NADH + trans-Oct-2-enoyl-[acyl-carrier protein] => NAD+ + Octanoyl-ACP (n-C8:0ACP)  (cytosol)
   Genes: EC2730350_RS06770

108. 3-oxoacyl-[acyl-carrier-protein] synthase (n-C10:0), EC 2.3.1.41
   H+ + Malonyl-[acyl-carrier protein] + Octanoyl-ACP (n-C8:0ACP) => 3-Oxodecanoyl-[acyl-carrier protein] + acyl carrier protein + CO2  (cytosol)
   Genes: (EC2730350_RS05805 and EC2730350_RS05825) or EC2730350_RS11830

109. 3-oxoacyl-[acyl-carrier-protein] reductase (n-C10:0), EC 1.1.1.100
   3-Oxodecanoyl-[acyl-carrier protein] + H+ + NADPH <=> (R)-3-Hydroxydecanoyl-[acyl-carrier protein] + NADP+  (cytosol)
   Genes: EC2730350_RS05815 or EC2730350_RS22015

110. 3-hydroxyacyl-[acyl-carrier-protein] dehydratase (n-C10:0), EC 4.2.1.59
   (R)-3-Hydroxydecanoyl-[acyl-carrier protein] => H2O + trans-Dec-2-enoyl-[acyl-carrier protein]  (cytosol)

111. enoyl-[acyl-carrier-protein] reductase (NADH) (n-C10:0), EC 1.3.1.9
   H+ + NADH + trans-Dec-2-enoyl-[acyl-carrier protein] => Decanoyl-ACP (n-C10:0ACP) + NAD+  (cytosol)
   Genes: EC2730350_RS06770

112. 3-oxoacyl-[acyl-carrier-protein] synthase (n-C12:0), EC 2.3.1.41
   Decanoyl-ACP (n-C10:0ACP) + H+ + Malonyl-[acyl-carrier protein] => 3-Oxododecanoyl-[acyl-carrier protein] + acyl carrier protein + CO2  (cytosol)
   Genes: (EC2730350_RS05825 and EC2730350_RS05805) or EC2730350_RS11830

113. 3-oxoacyl-[acyl-carrier-protein] reductase (n-C12:0), EC 1.1.1.100
   3-Oxododecanoyl-[acyl-carrier protein] + H+ + NADPH <=> (R)-3-Hydroxydodecanoyl-[acyl-carrier protein] + NADP+  (cytosol)
   Genes: EC2730350_RS05815 or EC2730350_RS22015

114. 3-hydroxyacyl-[acyl-carrier-protein] dehydratase (n-C12:0), EC 4.2.1.59
   (R)-3-Hydroxydodecanoyl-[acyl-carrier protein] => H2O + trans-Dodec-2-enoyl-[acyl-carrier protein]  (cytosol)

115. enoyl-[acyl-carrier-protein] reductase (NADH) (n-C12:0), EC 1.3.1.9
   H+ + NADH + trans-Dodec-2-enoyl-[acyl-carrier protein] => Dodecanoyl-ACP (n-C12:0ACP) + NAD+  (cytosol)
   Genes: EC2730350_RS06770

116. 3-oxoacyl-[acyl-carrier-protein] synthase (n-C14:0), EC 2.3.1.41
   Dodecanoyl-ACP (n-C12:0ACP) + H+ + Malonyl-[acyl-carrier protein] => 3-Oxotetradecanoyl-[acyl-carrier protein] + acyl carrier protein + CO2  (cytosol)
   Genes: (EC2730350_RS05805 and EC2730350_RS05825) or EC2730350_RS11830

117. 3-oxoacyl-[acyl-carrier-protein] reductase (n-C14:0), EC 1.1.1.100
   3-Oxotetradecanoyl-[acyl-carrier protein] + H+ + NADPH <=> (R)-3-Hydroxytetradecanoyl-[acyl-carrier protein] + NADP+  (cytosol)
   Genes: EC2730350_RS22015 or EC2730350_RS05815

118. 3-hydroxyacyl-[acyl-carrier-protein] dehydratase (n-C14:0), EC 4.2.1.59
   (R)-3-Hydroxytetradecanoyl-[acyl-carrier protein] => H2O + trans-Tetradec-2-enoyl-[acyl-carrier protein]  (cytosol)

119. enoyl-[acyl-carrier-protein] reductase (NADH) (n-C14:0), EC 1.3.1.9
   H+ + NADH + trans-Tetradec-2-enoyl-[acyl-carrier protein] => Myristoyl-ACP (n-C14:0ACP) + NAD+  (cytosol)
   Genes: EC2730350_RS06770

120. 3-oxoacyl-[acyl-carrier-protein] synthase (n-C16:0), EC 2.3.1.41
   H+ + Malonyl-[acyl-carrier protein] + Myristoyl-ACP (n-C14:0ACP) => 3-Oxohexadecanoyl-[acyl-carrier protein] + acyl carrier protein + CO2  (cytosol)
   Genes: (EC2730350_RS05825 and EC2730350_RS05805) or EC2730350_RS11830

121. 3-oxoacyl-[acyl-carrier-protein] reductase (n-C16:0), EC 1.1.1.100
   3-Oxohexadecanoyl-[acyl-carrier protein] + H+ + NADPH <=> R-3-hydroxypalmitoyl-[acyl-carrier protein] + NADP+  (cytosol)
   Genes: EC2730350_RS05815 or EC2730350_RS22015

122. 3-hydroxyacyl-[acyl-carrier-protein] dehydratase (n-C16:0), EC 4.2.1.59
   R-3-hydroxypalmitoyl-[acyl-carrier protein] => H2O + trans-Hexadec-2-enoyl-[acyl-carrier protein]  (cytosol)

123. enoyl-[acyl-carrier-protein] reductase (NADH) (n-C16:0), EC 1.3.1.9
   H+ + NADH + trans-Hexadec-2-enoyl-[acyl-carrier protein] => NAD+ + Palmitoyl-ACP (n-C16:0ACP)  (cytosol)
   Genes: EC2730350_RS06770

124. 3-oxoacyl-[acyl-carrier-protein] synthase (n-C18:0), EC 2.3.1.41
   H+ + Malonyl-[acyl-carrier protein] + Palmitoyl-ACP (n-C16:0ACP) => 3-Oxooctadecanoyl-[acyl-carrier protein] + acyl carrier protein + CO2  (cytosol)
   Genes: EC2730350_RS05805 and EC2730350_RS05825

125. 3-oxoacyl-[acyl-carrier-protein] reductase (n-C18:0), EC 1.1.1.100
   3-Oxooctadecanoyl-[acyl-carrier protein] + H+ + NADPH <=> (R)-3-Hydroxyoctadecanoyl-[acyl-carrier protein] + NADP+  (cytosol)
   Genes: EC2730350_RS05815 or EC2730350_RS22015

126. 3-hydroxyacyl-[acyl-carrier-protein] dehydratase (n-C18:0), EC 4.2.1.59
   (R)-3-Hydroxyoctadecanoyl-[acyl-carrier protein] => H2O + trans-octadec-2-enoyl-[acyl-carrier protein]  (cytosol)

127. enoyl-[acyl-carrier-protein] reductase (NADH) (n-C18:0), EC 1.3.1.9
   H+ + NADH + trans-octadec-2-enoyl-[acyl-carrier protein] => NAD+ + Octadecanoyl-ACP (n-C18:0ACP)  (cytosol)
   Genes: EC2730350_RS06770

128. Palmitoyl Coenzyme A Hydrolase
   docosanoylcoa + H2O <=> CoA + Behenic acid + H+  (cytosol)
   Genes: WP_000425460.1 or EC2730350_RS01615 or EC2730350_RS10980

129. Palmitoyl Coenzyme A Hydrolase, EC 3.1.2.2
   H2O + tetracosanoyl-CoA (n-C24:0CoA) <=> CoA + H+ + lignocerate  (cytosol)
   Genes: EC2730350_RS10980 or WP_000425460.1 or EC2730350_RS01615

130. RE3237
   H2O + nervonyl coenzyme A <=> CoA + H+ + nervonate  (cytosol)
   Genes: EC2730350_RS10980 or EC2730350_RS01615 or WP_000425460.1

131. RE3238
   11-cis-eicosenoyl-CoA + H2O <=> Eicosenoic acid + CoA + H+  (cytosol)
   Genes: EC2730350_RS01615 or WP_000425460.1 or EC2730350_RS10980

132. RE3239
   cis-13-docosenoyl-CoA + H2O <=> CoA + docosenoic acid (C22:1) + H+  (cytosol)
   Genes: WP_000425460.1 or EC2730350_RS01615 or EC2730350_RS10980

Subsystem: Fatty acid synthesis